479437.5 (emmamglass/PATHGENN): Glycine, serine and threonine metabolism
Organism: Eggerthella lenta DSM 2243
21 reactions and 26 genes.
The model file names no subsystems; reactions are grouped by the subsystem or pathway that their identifiers have in BiGG, VMH, KEGG or MetaCyc, so a group may be only a fragment of its pathway.
Gene identifiers with a prefix, such as ele:Elen_2927, appear to be sequence matches in KEGG and can belong to other species.

reaction | equation | compartment | EC | gene rule | PMID
Rxn0-5234.M.Chlamyexp.L-Allo-Threonine | L-Allothreonine ⇌ Glycine + Acetaldehyde | cytosol | 4.1.2.48, 4.1.2.49, 4.1.2.5 | ele:Elen_2927 | -
Threonine Aldolase | L-Threonine ⇌ Glycine + Acetaldehyde | cytosol | 4.1.2.5 | ele:Elen_2927 | -
5,10-Methylenetetrahydrofolate:glycine hydroxymethyltransferase | L-Serine + Tetrahydrofolate ⇌ 5-10-Methylenetetrahydrofolate + H2O + Glycine | cytosol | 2.1.2.1 | ele:Elen_1035 or emt:CPZ25_004365 or fnc:HMPREF0946_01282 | -
Arginine-Glycine Transamidinase | L-Arginine + Glycine ⇌ Ornithine + Glycocyamine | cytosol | 2.1.4.1 | ele:Elen_0143 | -
R09800 | Ectoine + H2O ⇌ (2S)-2-acetamido-4-aminobutanoate | cytosol | 3.5.4.44 | htq:FRZ44_08400 or ppru:FDP22_11890 | -
N2-acetyl-L-2,4-diaminobutanoate amidohydrolase | H2O + (2S)-2-acetamido-4-aminobutanoate ⇌ Acetate + L-2,4-Diaminobutyrate | cytosol | 3.5.1.-, 3.5.1.125 | daa:AKL17_0185 | -
L-2,4-diaminobutyrate:2-oxoglutarate 4-aminotransferase | L-Glutamate + L-Aspartate4-semialdehyde ⇌ 2-Oxoglutarate + L-2,4-Diaminobutyrate | cytosol | 2.6.1.-, 2.6.1.76 | pbh:AAW51_2718 | -
3Php Transaminase | 2-Oxoglutarate + phosphoserine ⇌ L-Glutamate + 3-Phosphonooxypyruvate | cytosol | 2.6.1.52 | ele:Elen_1324 | -
Phosphoglycerate Dehydrogenase | NAD + 3-Phosphoglycerate ⇌ 3-Phosphonooxypyruvate + NADH + H+ | cytosol | 1.1.1.95 | ele:Elen_0965 or ele:Elen_1873 | -
Aspartate Kinase | ATP + L-Aspartate ⇌ 4-Phospho-L-aspartate + ADP | cytosol | 2.7.2.4 | ele:Elen_2702 | -
Aspartate-Semialdehyde Dehydrogenase | NADPH + H+ + 4-Phospho-L-aspartate ⇌ NADP + Phosphate + L-Aspartate4-semialdehyde | cytosol | 1.2.1.11 | kci:CKCE_0405 or ele:Elen_2701 | -
Homoserine Dehydrogenase | NAD + L-Homoserine ⇌ NADH + H+ + L-Aspartate4-semialdehyde | cytosol | 1.1.1.3 | ele:Elen_0280 | -
Homoserine Dehydrogenase | NADP + L-Homoserine ⇌ NADPH + H+ + L-Aspartate4-semialdehyde | cytosol | 1.1.1.3 | ele:Elen_0280 | -
D-Glycerate Dehydrogenase | NAD + Glycerate ⇌ Hydroxypyruvate + NADH + H+ | cytosol | 1.1.1.26, 1.1.1.29, 1.1.1.81 | ele:Elen_2575 or ele:Elen_2705 | -
ATP:L-homoserine O-phosphotransferase | L-Homoserine + ATP → ADP + H+ + O-Phospho-L-homoserine | cytosol | 2.7.1.39 | eex:EZJ17_08315 or ele:Elen_1446 | -
O-Phospho-L-homoserine phospho-lyase (adding water) | O-Phospho-L-homoserine + H2O → Phosphate + L-Threonine | cytosol | 4.2.3.1, 4.2.99.2 | ele:Elen_0567 | -
Creatine amidinohydrolase | Creatine + H2O → Urea + Sarcosine | cytosol | 3.5.3.3 | mamo:A6B35_32655 | -
L-O-Phosphoserine phosphohydrolase | phosphoserine + H2O → Phosphate + L-Serine | cytosol | 3.1.3.3 | pcat:Pcatena_05720 or ele:Elen_1446 | -
Tryptophan Synthase | L-Serine + Indoleglycerol phosphate ⇌ H2O + L-Tryptophan + Glyceraldehyde3-phosphate | cytosol | 4.2.1.20 | ele:Elen_1225 | -
Cdp-Diacylglycerol:L-Serine 3-Phosphatidyltransferase | L-Serine + CDP-diacylglycerol ⇌ CMP + H+ + ps_BS | cytosol | 2.7.8.8 | sale:EPH95_03410 | -
L-Serine Ammonia-Lyase | L-Serine → NH3 + Pyruvate | cytosol | 4.2.1.13, 4.3.1.17, 4.3.1.19 | ele:Elen_0952 | -

Genes: ele:Elen_2927, pbh:AAW51_2718, ele:Elen_1035, emt:CPZ25_004365, fnc:HMPREF0946_01282, ele:Elen_0143, ele:Elen_0567, htq:FRZ44_08400, ppru:FDP22_11890, ele:Elen_2702, ele:Elen_2575, ele:Elen_2705, daa:AKL17_0185, eex:EZJ17_08315, ele:Elen_1446, mamo:A6B35_32655, ele:Elen_1225, ele:Elen_0965, ele:Elen_1873, kci:CKCE_0405, ele:Elen_2701, pcat:Pcatena_05720, sale:EPH95_03410, ele:Elen_0952, ele:Elen_1324, ele:Elen_0280